One subsystem of AGORA2 Bacillus cereus BAG1X1 2, a genome-scale metabolic model of Bacillus cereus BAG1X1 2, version 2.01: 14 reactions and 25 genes.

- 2-Hydroxy-3-oxoadipate + Carbon dioxide ⇌ 2-Oxoglutarate + glyoxylate + proton in the cytosol. 2-Hydroxy-3-oxoadipate glyoxylate-lyase (carboxylating), encoded by ICE_RS20380 or WP_001059198.1.
- Oxidized ferredoxin + 2 L-glutamate ⇌ 2-Oxoglutarate + Reduced ferredoxin + L-glutamine in the cytosol. glu-L[c]:ferredoxin oxidoreductase (transaminating) (EC 1.4.7.1), encoded by 1053171.3.2947_5.peg. MetaNetX MNXR35431.
- glyoxylate + Water + Nicotinamide adenine dinucleotide → 2 proton + Nicotinamide adenine dinucleotide - reduced + oxalate(2-) in the cytosol. Glyoxylate Oxidase, encoded by WP_000028384.1 or ICE_RS13880 or ICE_RS02675 or WP_000716481.1. MetaNetX MNXR100304.
- Coenzyme A + glyoxylate + Nicotinamide adenine dinucleotide phosphate ⇌ Nicotinamide adenine dinucleotide phosphate - reduced + oxalyl-CoA in the cytosol. Glyoxylate:NADP+ oxidoreductase (CoA-oxalylating), encoded by WP_001081119.1 or WP_000840661.1.
- Coenzyme A + proton + L-malate ⇌ Acetyl-CoA + glyoxylate + Water in the cytosol. Glyoxylate synthase, reversible (EC 2.3.3.9), encoded by 1053171.3.391_44.peg. MetaNetX MNXR3388.
- glyoxylate + proton + Nicotinamide adenine dinucleotide - reduced → glycolate + Nicotinamide adenine dinucleotide in the cytosol. Glycolate dehydrogenase (NAD) (EC 1.1.1.26), encoded by ((ICE_RS03315 or ICE_RS20570) and (ICE_RS20570 or ICE_RS03315)) or (ICE_RS20570 or ICE_RS03315). MetaNetX MNXR2759.
- glycolaldehyde + Water + Nicotinamide adenine dinucleotide ⇌ glycolate + 2 proton + Nicotinamide adenine dinucleotide - reduced in the cytosol. Glycolaldehyde dehydrogenase (EC 1.2.1.21), no gene assigned. MetaNetX MNXR2565.
- glycolate + O2 → glyoxylate + Hydrogen peroxide in the cytosol. Glycolate oxidase (EC 1.1.3.15), encoded by WP_000209625.1 or (ICE_RS02730 and unknown gene). Rhea 25314; KEGG R00475; MetaNetX MNXR100338.
- glyoxylate + proton + Nicotinamide adenine dinucleotide phosphate - reduced → glycolate + Nicotinamide adenine dinucleotide phosphate in the cytosol. Glycolate Dehydrogenase (NADP) (EC 1.1.1.79), encoded by (ICE_RS20570 or ICE_RS03315) and (ICE_RS20570 or ICE_RS03315). Rhea 10995; KEGG R00465; MetaNetX MNXR100332.
- (R)-3-hydroxybutanoyl-CoA(4-) + Nicotinamide adenine dinucleotide phosphate ⇌ Acetoacetyl-CoA + proton + Nicotinamide adenine dinucleotide phosphate - reduced in the cytosol. (R)-3-Hydroxybutanoyl-CoA:NADP+ oxidoreductase, encoded by (WP_000250407.1 or ICE_RS02830) or (WP_000250407.1 or ICE_RS02830). MetaNetX MNXR11014.
- Formate + Nicotinamide adenine dinucleotide → Carbon dioxide + Nicotinamide adenine dinucleotide - reduced in the cytosol. Formate Dehydrogenase (EC 1.2.1.2), encoded by (ICE_RS13975 or ICE_RS27310) or (ICE_RS13960 or ICE_RS27305). Rhea 15988; KEGG R00519; MetaNetX MNXR99475.
- 2-phosphonatoglycolate(3-) + Water → glycolate + hydrogenphosphate in the cytosol. Phosphoglycolate Phosphatase (EC 3.1.3.18), encoded by ICE_RS11380 or WP_001024246.1 or WP_000278475.1 or ICE_RS06770. MetaNetX MNXR4193.
- 2-Hydroxy-3-oxopropanoate + proton + Nicotinamide adenine dinucleotide - reduced → D-glycerate + Nicotinamide adenine dinucleotide in the cytosol. tartronate semialdehyde reductase irreversible, encoded by ICE_RS16270 or ICE_RS16270.
- 2-Hydroxy-3-oxopropanoate + proton + Nicotinamide adenine dinucleotide phosphate - reduced ⇌ D-glycerate + Nicotinamide adenine dinucleotide phosphate in the cytosol. tartronate semialdehyde reductase, NADP (EC 1.1.1.60), encoded by ICE_RS16270 or ICE_RS16270. MetaNetX MNXR6034.

Genes: ICE_RS20380, WP_001059198.1, WP_000250407.1, ICE_RS02830, ICE_RS13975, ICE_RS27310, ICE_RS13960, ICE_RS27305, 1053171.3.2947_5.peg, WP_000028384.1, ICE_RS13880, ICE_RS02675, WP_000716481.1, WP_001081119.1, WP_000840661.1, 1053171.3.391_44.peg, ICE_RS03315, ICE_RS20570, WP_000209625.1, ICE_RS02730, ICE_RS11380, WP_001024246.1, WP_000278475.1, ICE_RS06770, ICE_RS16270

Subsystem: Glyoxylate and dicarboxylate metabolism